Path2Models BMID000000140661: Riboflavin metabolism
Organism: Acinetobacter baumannii (strain SDF)
12 reactions and 16 genes.
The model assigns no subsystems; reactions are grouped by the KEGG pathway of their KEGG reaction, so a group may be only a fragment of its pathway. Arrows are two-way because the pipeline did not curate directions.

- H(+) + ATP + flavin mononucleotide ⇌ diphosphate(3-) + FAD in the intracellular. ATP:FMN adenylyltransferase (EC 2.7.7.2), encoded by ABSDF0028.
- 3 H2O + GTP ⇌ 2 H(+) + diphosphate(3-) + formate + 2,5-diamino-4-hydroxy-6-(5-phosphonatoribosylamino)pyrimidine(3-) in the intracellular. GTP 7,8-8,9-dihydrolase (diphosphate-forming) (EC 3.5.4.25), encoded by ABSDF0388 or ABSDF3573 or MetaCyc_GCL9_3533_MONOMER or MetaCyc_GCL9_3535_MONOMER.
- H(+) + H2O + 2,5-diamino-4-hydroxy-6-(5-phosphonatoribosylamino)pyrimidine(3-) ⇌ NH4(+) + 5-amino-6-(5-phospho-D-ribosylamino)uracil in the intracellular. 2,5-Diamino-6-hydroxy-4-(5-phosphoribosylamino)-pyrimidine 2-aminohydrolase (EC 3.5.4.26), encoded by ABSDF3314.
- H(+) + 5-amino-6-(5-phospho-D-ribosylamino)uracil + NADPH ⇌ 5-amino-6-(5-phospho-D-ribitylamino)uracil + NADP(+) in the intracellular. 5-amino-6-(5-phosphoribitylamino)uracil:NADP+ 1'-oxidoreductase (EC 1.1.1.193), encoded by ABSDF3314 or MetaCyc_GCL9_3537_MONOMER.
- 5-amino-6-(D-ribitylamino)uracil + phosphate ⇌ 5-amino-6-(5-phospho-D-ribitylamino)uracil + H2O in the intracellular. R07280 (EC 3.1.3.-), no gene assigned.
- 2 H(+) + flavin mononucleotide + NADPH ⇌ FMNH2 + NADP(+) in the intracellular. FMNH2:NADP+ oxidoreductase (EC 1.5.1.-, 1.5.1.29, 1.5.1.38, 1.5.1.39), encoded by ABSDF3432 or MetaCyc_GCL9_3326_MONOMER.
- 2 H(+) + NADH(2-) + flavin mononucleotide ⇌ FMNH2 + NAD(+) in the intracellular. FMNH2:NAD+ oxidoreductase (EC 1.5.1.-, 1.5.1.29, 1.5.1.39, 1.5.1.41, 1.5.1.42), encoded by ABSDF3432.
- H(+) + 1-deoxy-L-glycero-tetrulose 4-phosphate + formate ⇌ D-ribulose 5-phosphate(2-) in the intracellular. D-ribulose 5-phosphate formate-lyase (L-3,4-dihydroxybutan-2-one 4-phosphate-forming) (EC 4.1.99.12), encoded by ABSDF2635 or ABSDF3573 or MetaCyc_GCL9_3534_MONOMER.
- H(+) + flavin mononucleotide + ADP ⇌ riboflavin + ATP in the intracellular. ATP:riboflavin 5'-phosphotransferase (EC 2.7.1.26), encoded by ABSDF0028 or MetaCyc_GCL9_3538_MONOMER.
- H(+) + riboflavin + 5-amino-6-(D-ribitylamino)uracil ⇌ H(+) + 2 6,7-dimethyl-8-(1-D-ribityl)lumazine in the intracellular. 6,7-Dimethyl-8-(1-D-ribityl)lumazine:6,7-dimethyl-8-(1-D-ribityl)lumazine 2,3-butanediyltransferase (EC 2.5.1.9), encoded by ABSDF3312 or MetaCyc_GCL9_3536_MONOMER or MetaCyc_GCL9_3539_MONOMER.
- H(+) + 6,7-dimethyl-8-(1-D-ribityl)lumazine + 2 H2O + phosphate ⇌ H(+) + 1-deoxy-L-glycero-tetrulose 4-phosphate + 5-amino-6-(D-ribitylamino)uracil in the intracellular. 5-amino-6-(D-ribitylamino)uracil butanedionetransferase (EC 2.5.1.78, 2.5.1.9), encoded by ABSDF3572 or MetaCyc_GCL9_3539_MONOMER.
- H(+) + CDP + flavin mononucleotide ⇌ riboflavin + CTP(3-) in the intracellular. CTP:riboflavin 5'-phosphotransferase (EC 2.7.1.161), encoded by ABSDF0028.

Genes: ABSDF2635, ABSDF3573, MetaCyc_GCL9_3534_MONOMER, ABSDF0028, MetaCyc_GCL9_3538_MONOMER, ABSDF0388, MetaCyc_GCL9_3533_MONOMER, MetaCyc_GCL9_3535_MONOMER, ABSDF3314, MetaCyc_GCL9_3537_MONOMER, ABSDF3572, MetaCyc_GCL9_3539_MONOMER, ABSDF3312, MetaCyc_GCL9_3536_MONOMER, ABSDF3432, MetaCyc_GCL9_3326_MONOMER